Path2Models BMID000000142369: Pyruvate metabolism
Organism: Mycobacterium bovis BCG str. Korea 1168P
37 reactions and 54 genes.
The model assigns no subsystems; reactions are grouped by the KEGG pathway of their KEGG reaction, so a group may be only a fragment of its pathway. Arrows are two-way because the pipeline did not curate directions.

1. Acetyl-CoA:acetyl-CoA C-acetyltransferase (MNXR341_i), EC 2.3.1.16, 2.3.1.9
   CoA + acetoacetyl-CoA(4-) ⇌ 2 acetyl-CoA(4-)  (intracellular)
   Genes: K60_002650 or K60_009170 or K60_009770 or K60_011540 or K60_012220 or K60_014220 or K60_019540 or K60_036580 or K60_036840 or K60_036940

2. acetyl-CoA:enzyme N6-(dihydrolipoyl)lysine S-acetyltransferase (MNXR15075_i), EC 2.3.1.12
   dihydrolipoylprotein + acetyl-CoA(4-) ⇌ CoA + [Dihydrolipoyllysine-residue acetyltransferase] S-acetyldihydrolipoyllysine  (intracellular)
   Genes: K60_025930 or K60_004880 or K60_008500 or K60_009000 or K60_023260 or K60_025940 or K60_025950 or K60_034330

3. R03270 (MNXR59470_i), EC 1.2.4.1
   H(+) + [Dihydrolipoyllysine-residue acetyltransferase] S-acetyldihydrolipoyllysine + Thiamine diphosphate ⇌ 2-Hydroxyethyl-ThPP + Enzyme N6-(lipoyl)lysine  (intracellular)
   Genes: K60_009000 or K60_023260 or K60_025940 or K60_025950 or K60_004880 or K60_008500 or K60_025930 or K60_034330

4. pyruvate:thiamin diphosphate acetaldehydetransferase (decarboxylating) (MNXR59103_i), EC 1.2.4.1, 2.2.1.6, 4.1.1.1
   H(+) + H(+) + pyruvate + Thiamine diphosphate ⇌ CO(2) + 2-Hydroxyethyl-ThPP  (intracellular)
   Genes: K60_009000 or K60_023260 or K60_025940 or K60_025950 or K60_019060 or K60_031130 or K60_031140 or K60_036060 or K60_036440 or K60_004880 or K60_008500 or K60_025930 or K60_034330

5. GTP:oxaloacetate carboxy-lyase (adding GTP;phosphoenolpyruvate-forming) (MNXR55831_i), EC 4.1.1.32
   H(+) + oxaloacetate + GTP ⇌ CO(2) + GDP(2-) + phosphoenolpyruvate  (intracellular)
   Genes: K60_002320

6. ITP:oxaloacetate carboxy-lyase (adding ITP; phosphoenolpyruvate-forming) (MNXR57656_i), EC 4.1.1.32, 4.1.1.49
   H(+) + CO(2) + phosphoenolpyruvate + IDP ⇌ ITP(3-) + oxaloacetate  (intracellular)
   Genes: K60_002320

7. (S)-malate:NAD+ oxidoreductase (MNXR3464_i), EC 1.1.1.299, 1.1.1.37, 1.1.1.38
   H(+) + NADH(2-) + oxaloacetate ⇌ NAD(+) + (S)-malate  (intracellular)
   Genes: K60_013310

8. (S)-malate hydro-lyase (fumarate-forming) (MNXR2338_i), EC 4.2.1.2
   H2O + fumarate(2-) ⇌ (S)-malate  (intracellular)
   Genes: K60_011830

9. (S)-malate:NAD+ oxidoreductase (decarboxylating) (MNXR3470_i), EC 1.1.1.38, 1.1.1.39, 1.1.1.40, 4.1.1.3
   NAD(+) + (S)-malate ⇌ NADH(2-) + CO(2) + pyruvate  (intracellular)
   Genes: K60_024240

10. pyruvate:ferredoxin 2-oxidoreductase (CoA-acetylating) (MNXR56605_i), EC 1.2.7.-, 1.2.7.1
   H(+) + CO(2) + reduced ferredoxin + acetyl-CoA(4-) ⇌ CoA + oxidized ferredoxin + pyruvate  (intracellular)
   Genes: K60_004880 or K60_008500 or K60_009000 or K60_023260 or K60_025930 or K60_025940 or K60_025950 or K60_034330

11. ATP:pyruvate 2-O-phosphotransferase (MNXR4545_i), EC 2.7.1.40
   pyruvate + ATP ⇌ H(+) + ADP + phosphoenolpyruvate  (intracellular)
   Genes: K60_017000 or K60_025410

12. ATP:pyruvate,phosphate phosphotransferase (MNXR4389_i), EC 2.7.9.1
   pyruvate + ATP + phosphate ⇌ H(+) + diphosphate(3-) + AMP + phosphoenolpyruvate  (intracellular)
   Genes: K60_012130

13. NTP:pyruvate O2-phosphotransferase (MNXR15015_i), EC 2.7.1.40
   pyruvate + ribonucleoside triphosphate ⇌ ribonucleoside diphosphate + phosphoenolpyruvate  (intracellular)
   Genes: K60_017000

14. ATP:oxaloacetate carboxy-lyase (transphosphorylating;phosphoenolpyruvate-forming) (MNXR4383_i), EC 4.1.1.49
   CO(2) + ADP + phosphoenolpyruvate ⇌ ATP + oxaloacetate  (intracellular)
   Genes: K60_002320

15. Pyruvate:carbon-dioxide ligase (ADP-forming) (MNXR4112_i), EC 6.4.1.1
   pyruvate + ATP + bicarbonate ⇌ H(+) + oxaloacetate + ADP + phosphate  (intracellular)
   Genes: K60_030760

16. (S)-Malate:(acceptor) oxidoreductase (MNXR59231_i), EC 1.1.5.4, 1.1.99.16
   H(+) + FAD + (S)-malate ⇌ H(+) + FADH2 + oxaloacetate  (intracellular)
   Genes: K60_029510

17. (S)-Lactate:oxaloacetate oxidoreductase (MNXR6946_i), EC 1.1.99.7
   pyruvate + (S)-malate ⇌ (S)-lactate + oxaloacetate  (intracellular)
   Genes: K60_007400 or K60_019590

18. (S)-Lactate:ferricytochrome-c 2-oxidoreductase (MNXR3190_i), EC 1.1.2.3
   2 H(+) + pyruvate + 2 ferrocytochrome c ⇌ (S)-lactate + 2 ferricytochrome c  (intracellular)
   Genes: K60_007400 or K60_019590

19. (S)-Lactate:NAD+ oxidoreductase (MNXR3215_i), EC 1.1.1.27
   H(+) + NADH(2-) + pyruvate ⇌ (S)-lactate + NAD(+)  (intracellular)
   Genes: K60_007400 or K60_019590

20. enzyme N6-(dihydrolipoyl)lysine:NAD+ oxidoreductase (MNXR60456_i), EC 1.8.1.4
   H(+) + NADH(2-) + Enzyme N6-(lipoyl)lysine ⇌ dihydrolipoylprotein + NAD(+)  (intracellular)
   Genes: K60_004880 or K60_008500 or K60_034330 or K60_022970 or K60_025490 or K60_025500 or K60_009000 or K60_023260 or K60_025930 or K60_025940 or K60_025950

21. acetaldehyde:NAD+ oxidoreductase (CoA-acetylating) (MNXR353_i), EC 1.2.1.10
   H(+) + NADH(2-) + acetyl-CoA(4-) ⇌ CoA + acetaldehyde + NAD(+)  (intracellular)
   Genes: K60_036730

22. phosphate:oxaloacetate carboxy-lyase (adding phosphate;phosphoenolpyruvate-forming) (MNXR4381_i), EC 4.1.1.31
   H(+) + oxaloacetate + phosphate ⇌ CO(2) + H2O + phosphoenolpyruvate  (intracellular)
   Genes: K60_002320

23. oxaloacetate carboxy-lyase (pyruvate-forming) (MNXR3932_i), EC 1.1.1.38, 1.1.1.40, 4.1.1.-, 4.1.1.3
   H(+) + oxaloacetate ⇌ CO(2) + pyruvate  (intracellular)
   Genes: K60_030760

24. Acetyl-CoA:formate C-acetyltransferase (MNXR4175_i), EC 1.97.1.4, 2.3.1.54
   CoA + pyruvate ⇌ acetyl-CoA(4-) + formate  (intracellular)
   Genes: K60_004880 or K60_008500 or K60_009000 or K60_023260 or K60_025930 or K60_025940 or K60_025950 or K60_034330

25. acetyl-CoA:3-methyl-2-oxobutanoate C-acetyltransferase (thioester-hydrolysing, carboxymethyl-forming) (MNXR3135_i), EC 2.3.3.13, 4.1.3.12
   H2O + acetyl-CoA(4-) + 3-methyl-2-oxobutanoate ⇌ H(+) + CoA + (2S)-2-isopropylmalate(2-)  (intracellular)
   Genes: K60_038500

26. acetyl-CoA:phosphate acetyltransferase (MNXR4502_i), EC 2.3.1.8
   CoA + acetyl phosphate(2-) ⇌ acetyl-CoA(4-) + phosphate  (intracellular)
   Genes: K60_004310

27. acetyl-CoA:glyoxylate C-acetyltransferase (thioester-hydrolysing, carboxymethyl-forming) (MNXR3388_i), EC 2.3.3.9, 4.1.3.2
   H2O + acetyl-CoA(4-) + glyoxylate ⇌ H(+) + CoA + (S)-malate  (intracellular)
   Genes: K60_019230

28. (S)-malate:NADP+ oxidoreductase (MNXR3468_i), EC 1.1.1.299, 1.1.1.82
   H(+) + oxaloacetate + NADPH ⇌ NADP(+) + (S)-malate  (intracellular)
   Genes: K60_013310

29. acetyl adenylate:CoA acetyltransferase (MNXR56276_i), EC 6.2.1.1
   H(+) + AMP + acetyl-CoA(4-) ⇌ CoA + acetyl AMP  (intracellular)
   Genes: K60_038040

30. ATP:acetate adenylyltransferase (MNXR56306_i), EC 6.2.1.1
   H(+) + acetate + ATP ⇌ diphosphate(3-) + acetyl AMP  (intracellular)
   Genes: K60_038040

31. diphosphate:acetate phosphotransferase (MNXR8294_i), EC 2.7.2.12
   acetyl phosphate(2-) + phosphate ⇌ diphosphate(3-) + acetate  (intracellular)
   Genes: K60_004320

32. ATP:acetate phosphotransferase (MNXR390_i), EC 2.7.2.1, 2.7.2.15
   acetyl phosphate(2-) + ADP ⇌ acetate + ATP  (intracellular)
   Genes: K60_004320

33. Acetyl phosphate phosphohydrolase (MNXR461_i), EC 3.6.1.7
   H2O + acetyl phosphate(2-) ⇌ H(+) + acetate + phosphate  (intracellular)
   Genes: K60_030270

34. Acetate:CoA ligase (ADP-forming) (MNXR9724_i), EC 6.2.1.13
   CoA + acetate + ATP ⇌ acetyl-CoA(4-) + ADP + phosphate  (intracellular)
   Genes: K60_038040

35. Acetyl-CoA:carbon-dioxide ligase (ADP-forming) (MNXR358_i), EC 6.4.1.2
   H(+) + malonyl-CoA(5-) + ADP + phosphate ⇌ acetyl-CoA(4-) + ATP + bicarbonate  (intracellular)
   Genes: K60_009650 or K60_025990 or K60_034150

36. ATP:pyruvate,water phosphotransferase (MNXR4414_i), EC 2.7.9.2
   H2O + pyruvate + ATP ⇌ 2 H(+) + AMP + phosphoenolpyruvate + phosphate  (intracellular)
   Genes: K60_017000

37. Succinate:ubiquinone oxidoreductase (MNXR35686_i), EC 1.3.5.1
   succinate(2-) + Ubiquinone ⇌ Ubiquinol + fumarate(2-)  (intracellular)
   Genes: K60_002690 or K60_002700 or K60_016510 or K60_034480 or K60_034490 or K60_034500 or K60_034510

Genes: K60_009000, K60_023260, K60_025940, K60_025950, K60_019060, K60_031130, K60_031140, K60_036060, K60_036440, K60_004880, K60_008500, K60_025930, K60_034330, K60_017000, K60_025410, K60_022970, K60_025490, K60_025500, K60_002320, K60_011830, K60_013310, K60_030760, K60_002650, K60_009170, K60_009770, K60_011540, K60_012220, K60_014220, K60_019540, K60_036580, K60_036840, K60_036940, K60_038500, K60_036730, K60_004310, K60_004320, K60_012130, K60_024240, K60_029510, K60_019230, K60_007400, K60_019590, K60_038040, K60_009650, K60_025990, K60_034150, K60_030270, K60_002690, K60_002700, K60_016510, K60_034480, K60_034490, K60_034500, K60_034510